One subsystem of AGORA2 Bifidobacterium breve CECT 7263, a genome-scale metabolic model of Bifidobacterium breve CECT 7263, version 2.01: 6 reactions and 18 genes.

1. 1-beta-Aspartyl-N-acetyl-D-glucosaminylamine L-asparaginohydrolase
   N4-(Acetyl-Beta-D-Glucosaminyl)Asparagine + H2O ⇌ N-acetyl-D-glucosamine + L-asparagine  (cytosol)
   Genes: WP_003831916.1

2. Acylneuraminyl hydrolase
   N-acetylneuraminate + GT1b ⇌ GQ1 + H2O  (cytosol)
   Genes: CECT7263_RS01595 or WP_014483994.1 or CECT7263_RS01615 or WP_003829861.1 or CECT7263_RS02830 or CECT7263_RS00595

3. Acylneuraminyl hydrolase
   N-acetylneuraminate + D-galactosyl-N-acylsphingosine + H+ ⇌ N-Acetylneuraminyl-Galactosylceramide + H2O  (cytosol)
   Genes: CECT7263_RS02830 or CECT7263_RS00595 or CECT7263_RS01615 or WP_003829861.1 or WP_014483994.1 or CECT7263_RS01595

4. beta-D-mannoside mannohydrolase
   beta-D-Mannoside + H2O ⇌ D-Mannose + ROH  (cytosol)
   Genes: CECT7263_RS02850 or WP_032739539.1

5. D-Glucoside glucohydrolase, EC 3.2.1.20, 3.2.1.22
   D-Glucoside + H2O ⇌ D-glucose + ROH  (cytosol)
   Genes: CECT7263_RS02850 or WP_032739539.1

6. D-Galactosyl-N-acetyl-D-galactosaminyl-(N-acetylneuraminyl)-D- galactosyl-D-glucosylceramide galactohydrolase
   ganglioside GM1 + H2O ⇌ N-Acetyl-D-galactosaminyl-1,4-beta-N-acetylneuraminyl-2,3-alpha-D- galactosyl-1,4-beta-D-glucosylceramide + D-Galactose  (cytosol)
   Genes: CECT7263_RS07180 or CECT7263_RS02295 or WP_032739626.1 or WP_032739695.1 or WP_003831979.1 or CECT7263_RS01455 or CECT7263_RS04810 or WP_003831700.1 or CECT7263_RS06435

Genes: WP_003831916.1, CECT7263_RS01595, WP_014483994.1, CECT7263_RS01615, WP_003829861.1, CECT7263_RS02830, CECT7263_RS00595, CECT7263_RS02850, WP_032739539.1, CECT7263_RS07180, CECT7263_RS02295, WP_032739626.1, WP_032739695.1, WP_003831979.1, CECT7263_RS01455, CECT7263_RS04810, WP_003831700.1, CECT7263_RS06435

Subsystem: N-glycan degradation